One subsystem of HepatoNet_core (MatheusAmorim7/PhysiCellHepatocito), a genome-scale metabolic model of an organism or community that the file does not name: 3 reactions.
The model file names no subsystems; reactions are grouped by the subsystem or pathway that their identifiers have in BiGG, VMH, KEGG or MetaCyc, so a group may be only a fragment of its pathway.

- Leukotriene_C4 + H2O <-> LTD4 + Glutamate in the cytosol. (5-Glutamyl)-peptide:amino-acid 5-glutamyltransferase Arachidonic acid metabolism EC:2.3.2.2 (EC 3.4.19.14), no gene assigned.
- Palmitolate + ATP + CoA <-> (2E)-Hexadecenoyl-CoA_c + AMP + PPi in the cytosol. EC:6.2.1.3, no gene assigned.
- Stearate + ATP + CoA <-> Stearoyl-CoA_c + AMP + PPi in the cytosol. Long-Chain-Fatty-Acid---Coa Ligase (EC 6.2.1.3), no gene assigned.

Subsystem: Fatty acid oxidation